One subsystem of 76859.52 (emmamglass/PATHGENN), a genome-scale metabolic model of Fusobacterium animalis: 3 reactions and 4 genes.
The model file names no subsystems; reactions are grouped by the subsystem or pathway that their identifiers have in BiGG, VMH, KEGG or MetaCyc, so a group may be only a fragment of its pathway.
Identifiers like ccv:CCV52592_0433 are KEGG genes, often of other species, which seem to stand in for this genome's matching genes.

reaction | equation | compartment | EC | gene rule | PMID
Fumarate Hydratase | L-Malate ⇌ Fumarate + H2O | cytosol | 4.2.1.2 | ccv:CCV52592_0433 | -
Complex_II | Q + Succinate ⇌ QH2 + Fumarate | cytosol | 1.3.5.1 | fne:FSDG_02269 or fva:FV113G1_03730 | -
Pyruvic Carboxylase | ATP + Pyruvate + H2CO3 → ADP + Phosphate + Oxaloacetate + H+ | cytosol | 6.4.1.1 | acou:A5CBH24_22560 | -

Genes: ccv:CCV52592_0433, fne:FSDG_02269, fva:FV113G1_03730, acou:A5CBH24_22560

Subsystem: Citrate cycle (TCA cycle)